NAD metabolism in Bacteroides coprocola M16, DSM 17136
Subsystem of AGORA 1.03 Bacteroides coprocola M16, DSM 17136, a genome-scale metabolic model of Bacteroides coprocola M16, DSM 17136. It holds 16 reactions and 12 genes.

reaction | equation | compartment | EC | gene rule | PMID
L-aspartate oxidase | L-aspartate(1-) + H2O + O2 -> Hydrogen peroxide + Ammonium + Oxaloacetate | cytosol | 1.4.3.16, 1.4.3.2 | 470145.6.peg.1309 | -
L-aspartate oxidase | L-aspartate(1-) + Fumarate -> H+ + Iminoaspartate + Succinate | cytosol | 1.5.99 | - | -
quinolinate synthase | Dihydroxyacetone phosphate + Iminoaspartate -> 2 H2O + phosphate + quinolinate(2-) | cytosol | 2.5.1.72 | 470145.6.peg.3023 | -
Nicotinate-Nucleotide Diphosphorylase (Carboxylating) | 2 H+ + 5-Phospho-alpha-D-ribose 1-diphosphate + quinolinate(2-) -> CO2 + Nicotinate D-ribonucleotide + Diphosphate | cytosol | 2.4.2.19 | 470145.6.peg.1426 | -
Nicotinate-Nucleotide Adenylyltransferase | ATP + H+ + Nicotinate D-ribonucleotide -> Deamino-NAD+ + Diphosphate | cytosol | 2.7.7.1, 2.7.7.18 | 470145.6.peg.3335 | -
NAD synthase (nh3) | ATP + Deamino-NAD+ + Ammonium -> AMP + H+ + NAD+ + Diphosphate | cytosol | 6.3.1.5, 6.3.5.1 | 470145.6.peg.1383 | -
NAD Synthase (Glutamine-Hydrolysing) | ATP + Deamino-NAD+ + L-glutamine + H2O -> AMP + L-glutamate(1-) + H+ + NAD+ + Diphosphate | cytosol | 6.3.5.1 | 470145.6.peg.1383 | -
Nicotinate D-Ribonucleotide Phosphohydrolase | H2O + Nicotinate D-ribonucleotide -> Nicotinate D-ribonucleoside + phosphate | cytosol | 3.1.3.-, 3.1.3.5 | 470145.6.peg.1599 or (470145.6.peg.47 and 470145.6.peg.48) | -
nucleotide phosphatase | H+ + Nicotinate + alpha-D-Ribose 1-phosphate <-> Nicotinate D-ribonucleoside + phosphate | cytosol | 2.4.2.1 | 470145.6.peg.154 or 470145.6.peg.1662 | -
L-aspartate oxidase | L-aspartate(1-) + O2 -> Hydrogen peroxide + H+ + Iminoaspartate | cytosol | 1.4.3.16 | 470145.6.peg.1309 | -
L-aspartate oxidase | L-aspartate(1-) + FMN -> Reduced FMN + H+ + Iminoaspartate | cytosol | - | 470145.6.peg.1309 | -
NAD Kinase | ATP + NAD+ -> ADP + H+ + NADP+ | cytosol | 2.7.1.23 | 470145.6.peg.3288 | -
NAD kinase (dTTP) | dTTP + NAD+ -> dTDP + H+ + NADP+ | cytosol | 2.7.1.23 | 470145.6.peg.3288 | -
Purine-Nucleoside Phosphorylase | phosphate + N-Ribosylnicotinamide <-> H+ + Nicotinamide + alpha-D-Ribose 1-phosphate | cytosol | 2.4.2, 2.4.2.1 | 470145.6.peg.154 or 470145.6.peg.1662 | -
nicotinamidase | H2O + Nicotinamide -> Nicotinate + Ammonium | cytosol | 3.5.1.19 | - | -
NAPRTase | H+ + Nicotinate + 5-Phospho-alpha-D-ribose 1-diphosphate -> Nicotinate D-ribonucleotide + Diphosphate | cytosol | 2.4.2.11 | 470145.6.peg.984 | -